Cardiolipin Biosynthesis CL(22:5(4Z,7Z,10Z,13Z,16Z)/18:4(6Z,9Z,12Z,15Z)/22:5(4Z,7Z,10Z,13Z,16Z)/20:4(5Z,8Z,11Z,14Z)) (SMP0327313)

Organism: Mus musculus
Category: Metabolite Pathway / Metabolic

Summary:
Cardiolipin (CL) is an important component of the inner mitochondrial membrane where it constitutes about 20% of the total lipid composition. It is essential for the optimal function of numerous enzymes that are involved in mitochondrial energy metabolism (Wikipedia). Cardiolipin biosynthesis occurs mainly in the mitochondria, but there also exists an alternative synthesis route for CDP-diacylglycerol that takes place in the endoplasmic reticulum. This second route may supplement this pathway. All membrane-localized enzymes are coloured dark green in the image. First, dihydroxyacetone phosphate (or glycerone phosphate) from glycolysis is used by the cytosolic enzyme glycerol-3-phosphate dehydrogenase [NAD(+)] to synthesize sn-glycerol 3-phosphate. Second, the mitochondrial outer membrane enzyme glycerol-3-phosphate acyltransferase esterifies an acyl-group to the sn-1 position of sn-glycerol 3-phosphate to form 1-acyl-sn-glycerol 3-phosphate (lysophosphatidic acid or LPA). Third, the enzyme 1-acyl-sn-glycerol-3-phosphate acyltransferase converts LPA into phosphatidic acid (PA or 1,2-diacyl-sn-glycerol 3-phosphate) by esterifying an acyl-group to the sn-2 position of the glycerol backbone. PA is then transferred to the inner mitochondrial membrane to continue cardiolipin synthesis. Fourth, magnesium-dependent phosphatidate cytidylyltransferase catalyzes the conversion of PA into CDP-diacylglycerol. Fifth, CDP-diacylglycerol--glycerol-3-phosphate 3-phosphatidyltransferase synthesizes phosphatidylglycerophosphate (PGP). Sixth, phosphatidylglycerophosphatase and protein-tyrosine phosphatase dephosphorylates PGP to form phosphatidylglycerol (PG). Last, cardiolipin synthase catalyzes the synthesis of cardiolipin by transferring a phosphatidyl group from a second CDP-diacylglycerol to PG. It requires a divalent metal cation cofactor.

References:
PMID 3027100, PMID 3755721, PMID 3015943, PMID 1721057, PMID 16682971, PMID 16141072